Galactose metabolism in an organism or community that the file does not name
Subsystem of CL_bin_4_pep (JianfengLiu1/Biohydrogen_GEMs_iMeta), a genome-scale metabolic model of an organism or community that the file does not name. It holds 4 reactions and 2 genes.
The model file names no subsystems; reactions are grouped by the subsystem or pathway that their identifiers have in BiGG, VMH, KEGG or MetaCyc, so a group may be only a fragment of its pathway.

1. Galactose-6-phosphate isomerase (GAL6PI)
   D-Galactose 6-phosphate <-> D-Tagatose 6-phosphate  (cytosol)
   MetaNetX MNXR99928

2. CT6PT
   CTP + D-Tagatose 6-phosphate -> CDP + H+ + D-Tagatose 1,6-biphosphate  (cytosol)
   Genes: CL_bin_4_GM001426

3. UT6PT
   D-Tagatose 6-phosphate + UTP -> H+ + D-Tagatose 1,6-biphosphate + UDP  (cytosol)
   Genes: CL_bin_4_GM001426

4. Aldose 1-epimerase (galactose) (GALM2), EC 5.1.3.3
   Beta D-Galactose -> D-Galactose  (cytosol)
   Genes: CL_bin_4_GM001186
   Rhea 28675, 28676; MetaNetX MNXR99987